gapseq_com (YunliEricHsieh/IMIC): L-histidine biosynthesis
Organism: an organism or community that the file does not name
16 reactions and 21 genes.
The model file names no subsystems; reactions are grouped by the subsystem or pathway that their identifiers have in BiGG, VMH, KEGG or MetaCyc, so a group may be only a fragment of its pathway.

- PRPP-c0 + ATP-c0 => H+-c0 + PPi-c0 + Phosphoribosyl-ATP-c0 in the c 8. 1-(5-phospho-D-ribosyl)-ATP:diphosphate phospho-alpha-D-ribosyl-transferase, encoded by HLX50_12035.
- 2 H+-c0 + AICAR-c0 + D-erythro-imidazol-glycerol-phosphate-c0 + L-Glutamate-c0 => phosphoribulosylformimino-AICAR-phosphate-c0 + L-Glutamine-c0 in the c 8. R04558, encoded by HLX50_00920.
- phosphoribulosylformimino-AICAR-phosphate-c0 + L-Glutamine-c0 => 2 H+-c0 + AICAR-c0 + D-erythro-imidazol-glycerol-phosphate-c0 + L-Glutamate-c0 in the c 8. R04558, encoded by HLX50_02140.
- D-erythro-imidazol-glycerol-phosphate-c0 => imidazole acetol-phosphate-c0 + H2O-c0 in the c 8. D-erythro-1-(Imidazol-4-yl)glycerol 3-phosphate hydro-lyase, encoded by HLX50_04175 and HLX50_04180.
- imidazole acetol-phosphate-c0 + L-Glutamate-c0 => L-histidinol-phosphate-c0 + 2-Oxoglutarate-c0 in the c 8. 5-Amino-2-oxopentanoate:2-oxoglutarate aminotransferase, encoded by HLX50_09540 or HLX50_09810.
- L-histidinol-phosphate-c0 + H2O-c0 => L-Histidinol-c0 + Phosphate-c0 in the c 8. L-Histidinol-phosphate phosphohydrolase, encoded by HLX50_08110.
- L-Histidinol-c0 + 2 NAD-c0 + H2O-c0 => 3 H+-c0 + 2 NADH-c0 + L-Histidine-c0 in the c 8. L-Histidinol:NAD+ oxidoreductase, no gene assigned.
- H+-c0 + NADH-c0 + L-Histidinal-c0 => L-Histidinol-c0 + NAD-c0 in the c 8. L-Histidinol:NAD+ oxidoreductase, encoded by HLX50_20565.
- L-Histidinol-c0 + NAD-c0 => H+-c0 + NADH-c0 + L-Histidinal-c0 in the c 8. L-Histidinol:NAD+ oxidoreductase, encoded by HLX50_02015.
- H+-c0 + phosphoribosylformiminoaicar-phosphate-c0 => phosphoribulosylformimino-AICAR-phosphate-c0 in the c 8. N-(5'-Phospho-D-ribosylformimino)-5-amino-1- (5''-phospho-D-ribosyl)-4-imidazolecarboxamide ketol-isomerase, encoded by HLX50_05355 or HLX50_09775 or HLX50_10420 or HLX50_18945 or HLX50_19225.
- phosphoribulosylformimino-AICAR-phosphate-c0 => H+-c0 + phosphoribosylformiminoaicar-phosphate-c0 in the c 8. N-(5'-Phospho-D-ribosylformimino)-5-amino-1- (5''-phospho-D-ribosyl)-4-imidazolecarboxamide ketol-isomerase, encoded by HLX50_08530 or HLX50_11260 or HLX50_17800.
- phosphoribosylformiminoaicar-phosphate-c0 => Phosphoribosyl-AMP-c0 + H2O-c0 in the c 8. 1-(5-phospho-D-ribosyl)-AMP 1,6-hydrolase, encoded by HLX50_20075.
- Phosphoribosyl-AMP-c0 + H2O-c0 => phosphoribosylformiminoaicar-phosphate-c0 in the c 8. 1-(5-phospho-D-ribosyl)-AMP 1,6-hydrolase, encoded by HLX50_09380.
- L-Histidinal-c0 + NAD-c0 + H2O-c0 => 2 H+-c0 + NADH-c0 + L-Histidine-c0 in the c 8. L-histidinal:NAD+ oxidoreductase, encoded by HLX50_08110.
- Phosphoribosyl-ATP-c0 + H2O-c0 => 2 H+-c0 + PPi-c0 + Phosphoribosyl-AMP-c0 in the c 8. Phosphoribosyl-ATP pyrophosphohydrolase, encoded by HLX50_05355 or HLX50_09775 or HLX50_10420 or HLX50_18945 or HLX50_19225.
- L-histidinol-phosphate-c0 + 2-Oxoglutarate-c0 => imidazole acetol-phosphate-c0 + L-Glutamate-c0 in the c 8. 5-Amino-2-oxopentanoate:2-oxoglutarate aminotransferase, encoded by HLX50_07975.